384638.0 (lanl/friendlyNets): Lysine biosynthesis
Organism: [Bacteroides] pectinophilus
14 reactions and 10 genes.
The model file names no subsystems; reactions are grouped by the subsystem or pathway that their identifiers have in BiGG, VMH, KEGG or MetaCyc, so a group may be only a fragment of its pathway.

reaction | equation | compartment | EC | gene rule | PMID
L-aspartate-4-semialdehyde hydro-lyase [adding pyruvate and cyclizing; (2S,4S)-4-hydroxy-2,3,4,5-tetrahydrodipicolinate-forming] | Pyruvate + L-Aspartate4-semialdehyde ⇌ (2S,4S)-4-Hydroxy-2,3,4,5-tetrahydrodipicolinate + H2O + H+ | cytosol | 4.3.3.7 | UWN97149.1 | -
2,3,4,5-tetrahydrodipicolinate:NADP+ 4-oxidoreductase | H2O + NADP + tetrahydrodipicolinate ⇌ NADPH + H+ + (2S,4S)-4-Hydroxy-2,3,4,5-tetrahydrodipicolinate | cytosol | - | UWN95053.1 | -
2,3,4,5-tetrahydrodipicolinate:NAD+ 4-oxidoreductase | H2O + NAD + tetrahydrodipicolinate ⇌ NADH + H+ + (2S,4S)-4-Hydroxy-2,3,4,5-tetrahydrodipicolinate | cytosol | 1.17.1.8 | UWN95053.1 | -
rxn03012 | L-2-Amino-6-oxopimelate → H2O + H+ + tetrahydrodipicolinate | cytosol | 3.5.99.- | - | -
2,3,4,5-Tetrahydrodipicolinate:NADP+ oxidoreductase | NADP + tetrahydrodipicolinate ⇌ NADPH + H+ + Dihydrodipicolinate | cytosol | 1.3.1.26 | UWN95053.1 | -
Acetyl-CoA:L-2,3,4,5-tetrahydrodipicolinate N2-acetyltransferase | H2O + Acetyl-CoA + tetrahydrodipicolinate → CoA + L-2-Acetamido-6-oxopimelate | cytosol | 2.3.1.89 | - | -
Acetyl-L,L-diaminopimelate aminotransferase | L-2-Acetamido-6-oxopimelate + L-Glutamate → N-acetyl-LL-2,6-diaminopimelate + 2-Oxoglutarate | cytosol | 2.6.1.- | - | -
N-Succinyl-L-2,6-diaminoheptanedioate:2-oxoglutarate amino-transferase | N-Succinyl-L-2,6-diaminopimelate + 2-Oxoglutarate ⇌ N-Succinyl-L-2-amino-6-oxopimelate + L-Glutamate | cytosol | 2.6.1.17 | UWN96917.1 | -
LL-2,6-diaminoheptanedioate:2-oxoglutarate aminotransferase | 2-Oxoglutarate + LL-2,6-Diaminopimelate → tetrahydrodipicolinate + H2O + L-Glutamate + H+ | cytosol | 2.6.1.83 | UWN95027.1 | -
N6-Acetyl-LL-2,6-diaminoheptanedioate amidohydrolase | H2O + N-acetyl-LL-2,6-diaminopimelate → Acetate + LL-2,6-Diaminopimelate | cytosol | 3.5.1.47 | - | -
LL-2,6-Diaminoheptanedioate 2-epimerase | LL-2,6-Diaminopimelate ⇌ meso-2,6-Diaminopimelate | cytosol | 5.1.1.7 | UWN95028.1 | -
UDP-N-acetylmuramoyl-L-alanyl-D-glutamate:(L)-meso-2,6-diaminoheptanedioate gamma-ligase (ADP-forming) | UDP-N-acetylmuramoyl-L-alanyl-D-glutamate + ATP + meso-2,6-Diaminopimelate → UDP-N-acetylmuramoyl-L-alanyl-D-gamma-glutamyl-meso-2-6-diaminopimelate + ADP + Phosphate + H+ | cytosol | 6.3.2.13 | UWN96971.1 | -
UDP-N-acetylmuramoyl-L-alanyl-D-glutamyl-meso-2,6-diaminoheptanedioate:D-alanyl-D-alanine ligase(ADP-forming) | ATP + Ala-Ala + UDP-N-acetylmuramoyl-L-alanyl-D-gamma-glutamyl-meso-2-6-diaminopimelate → ADP + Phosphate + H+ + UDP-N-acetylmuramoyl-L-alanyl-D-glutamyl-6-carboxy-L-lysyl-D-alanyl- D-alanine | cytosol | 6.3.2.10, 6.3.2.15 | UWN96240.1 | -
meso-2,6-diaminoheptanedioate carboxy-lyase (L-lysine-forming) | H+ + meso-2,6-Diaminopimelate → CO2 + L-Lysine | cytosol | 4.1.1.20 | UWN95876.1 or UWN94556.1 or UWN95042.1 | -